Path2Models BMID000000141412: Galactose metabolism
Organism: Staphylococcus aureus (strain JH9)
17 reactions and 18 genes.
The model assigns no subsystems; reactions are grouped by the KEGG pathway of their KEGG reaction, so a group may be only a fragment of its pathway. Arrows are two-way because the pipeline did not curate directions.

reaction | equation | compartment | EC | gene rule | PMID
MNXR34277_i: alpha-D-Glucose 1-phosphate 1,6-phosphomutase | alpha-D-glucose 6-phosphate(2-) ⇌ alpha-D-glucose 1-phosphate(2-) | intracellular | 5.4.2.10, 5.4.2.2, 5.4.2.5, 5.4.2.6, 5.4.2.8 | SaurJH9_2517 | -
MNXR37123_i: UTP:alpha-D-glucose-1-phosphate uridylyltransferase | H(+) + diphosphate(3-) + UDP-D-glucose(2-) ⇌ H(+) + UTP (3-) + alpha-D-glucose 1-phosphate(2-) | intracellular | 2.7.7.9 | SaurJH9_2524 | -
MNXR59464_i: UTP:D-Tagatose 6-phosphate 1-phosphotransferase | 2 H(+) + D-tagatose 1,6-bisphosphate + UDP ⇌ UTP (3-) + D-tagatofuranose 6-phosphate(2-) | intracellular | 2.7.1.11 | SaurJH9_1755 or SaurJH9_2224 | -
MNXR4173_i: ATP:D-tagatose-6-phosphate 1-phosphotransferase | H(+) + D-tagatose 1,6-bisphosphate + ADP ⇌ ATP + D-tagatofuranose 6-phosphate(2-) | intracellular | 2.7.1.11, 2.7.1.144, 2.7.1.145, 2.7.1.56 | SaurJH9_2224 or SaurJH9_1755 | -
MNXR59463_i: CTP:D-Tagatose 6-phosphate 1-phosphotransferase | 2 H(+) + D-tagatose 1,6-bisphosphate + CDP ⇌ CTP(3-) + D-tagatofuranose 6-phosphate(2-) | intracellular | 2.7.1.11 | SaurJH9_1755 or SaurJH9_2224 | -
MNXR59465_i: ITP:D-Tagatose 6-phosphate 1-phosphotransferase | 2 H(+) + D-tagatose 1,6-bisphosphate + IDP ⇌ ITP(3-) + D-tagatofuranose 6-phosphate(2-) | intracellular | 2.7.1.11 | SaurJH9_1755 or SaurJH9_2224 | -
MNXR55526_i: D-Galactose 6-phosphate ketol-isomerase | D-tagatofuranose 6-phosphate(2-) ⇌ D-galactose 6-phosphate | intracellular | 5.3.1.26 | SaurJH9_2225 or SaurJH9_2226 | -
MNXR59466_i: Lactose 6-phosphate 6-phosphogalactohydrolase | H2O + lactose 6-phosphate ⇌ beta-D-glucose + D-galactose 6-phosphate | intracellular | 3.2.1.85 | SaurJH9_2220 | -
MNXR14890_i: ATP:alpha-D-glucose 6-phosphotransferase | H(+) + alpha-D-glucose 6-phosphate(2-) + ADP ⇌ ATP + alpha-D-glucose | intracellular | 2.7.1.1, 2.7.1.2 | SaurJH9_1605 | -
MNXR14892_i: alpha-D-Glucose 6-phosphate phosphohydrolase | H2O + alpha-D-glucose 6-phosphate(2-) ⇌ phosphate + alpha-D-glucose | intracellular | 3.1.3.9 | SaurJH9_1605 | -
MNXR16200_i: Protein-N(pai)-phosphohistidine:sugar N(pai)-phosphotransferase | 2 H(+) + galactitol 1-phosphate + Protein histidine ⇌ galactitol + Protein N(pi)-phospho-L-histidine | intracellular | 2.7.1.69 | SaurJH9_0230 or SaurJH9_0231 or SaurJH9_0232 | -
MNXR15663_i: Protein-N(pai)-phosphohistidine:sugar N(pai)-phosphotransferase | 2 H(+) + lactose 6-phosphate + Protein histidine ⇌ lactose + Protein N(pi)-phospho-L-histidine | intracellular | 2.7.1.69 | SaurJH9_2221 or SaurJH9_2222 | -
MNXR5031_i: D-tagatose 1,6-bisphosphate D-glyceraldehyde-3-phosphate-lyase (glycerone-phosphate-forming) | D-tagatose 1,6-bisphosphate ⇌ D-glyceraldehyde 3-phosphate + glycerone phosphate | intracellular | 4.1.2.40 | SaurJH9_2223 | -
MNXR59507_i: Stachyose fructohydrolase | stachyose + H2O ⇌ beta-D-fructofuranose + manninotriose | intracellular | 3.2.1.26 | SaurJH9_2078 | -
MNXR55928_i: sucrose glucohydrolase | sucrose + H2O ⇌ beta-D-fructofuranose + D-glucopyranose | intracellular | 3.2.1.10, 3.2.1.20, 3.2.1.26, 3.2.1.48 | SaurJH9_1564 | -
MNXR55876_i: Raffinose fructohydrolase | H2O + raffinose ⇌ melibiose + beta-D-fructofuranose | intracellular | 3.2.1.26 | SaurJH9_2078 | -
MNXR55998_i: UDP-glucose 4-epimerase | UDP-D-glucose(2-) ⇌ UDP-alpha-D-galactose | intracellular | 5.1.3.2 | SaurJH9_0114 or SaurJH9_0148 | -